428_or_mb1_mdr_rdr_dp_mb2_lib_bz_fix (JorgeAEP/JorgeEspejel_MasterThesis): Fatty Acid Degradation
Organism: an organism or community that the file does not name
7 reactions and 10 genes.
The model file names no subsystems; reactions are grouped by the subsystem or pathway that their identifiers have in BiGG, VMH, KEGG or MetaCyc, so a group may be only a fragment of its pathway.

- Crotonoyl-CoA + H+ + NADH => Butanoyl-CoA + NAD+ in the cytosol. Acyl-CoA dehydrogenase (butanoyl-CoA) (EC 1.3.1.44, 1.3.1.9, 1.3.99.2), encoded by IHNGAE_01244 or IHNGAE_01423 or IHNGAE_03394. KEGG R01171; MetaNetX MNXR95305.
- H+ + Trans-Hex-2-enoyl-CoA + NADH <=> Hexanoyl-CoA (n-C6:0CoA) + NAD+ in the cytosol. Acyl-CoA dehydrogenase (hexanoyl-CoA) (EC 1.3.1.44), encoded by IHNGAE_01244. MetaNetX MNXR95308.
- NAD+ + Octanoyl-CoA (n-C8:0CoA) <=> H+ + NADH + Trans-Oct-2-enoyl-CoA in the cytosol. Acyl-CoA dehydrogenase (octanoyl-CoA) (EC 1.3.99.3), encoded by IHNGAE_01244. MetaNetX MNXR95310.
- ATP + CoA + Tetradecanoate (n-C14:0) => AMP + Diphosphate + Tetradecanoyl-CoA (n-C14:0CoA) in the cytosol. Fatty acid  CoA ligase  tetradecanoate, encoded by IHNGAE_00643 or IHNGAE_01256 or IHNGAE_01433 or IHNGAE_03336 or IHNGAE_04702. MetaNetX MNXR99145.
- NAD+ + Tetradecanoyl-CoA (n-C14:0CoA) <=> H+ + NADH + Trans-Tetradec-2-enoyl-CoA in the cytosol. Acyl-CoA dehydrogenase (tetradecanoyl-CoA) (EC 1.3.99.3), encoded by IHNGAE_01244. MetaNetX MNXR95315.
- (S)-3-Hydroxybutanoyl-CoA <=> (R)-3-Hydroxybutyryl-CoA in the cytosol. 3 hydroxyacyl CoA dehydratase  3 hydroxybutanoyl CoA, encoded by IHNGAE_01251.
- (S)-3-Hydroxybutanoyl-CoA + 4 H+ => Crotonyl-CoA + H2O in the cytosol. HBCH, encoded by IHNGAE_01418.